2-deoxy-D-ribose degradation I in an organism or community that the file does not name
Subsystem of GCA_014131695.1 (dienerlab/2026_strain_course), a genome-scale metabolic model of an organism or community that the file does not name. It holds 3 reactions and 3 genes.

reaction | equation | compartment | EC | gene rule | PMID
rxn00784_c0: 2-deoxy-D-ribose-5-phosphate acetaldehyde-lyase (D-glyceraldehyde-3-phosphate-forming) | deoxyribose-5-phosphate ⇌ Acetaldehyde + Glyceraldehyde3-phosphate | cytosol | 4.1.2.4 | CP036346_1_1773 or CP036346_1_801 | -
rxn00171_c0: acetaldehyde:NAD+ oxidoreductase (CoA-acetylating) | NAD + CoA + Acetaldehyde ⇌ H+ + NADH + Acetyl-CoA | cytosol | 1.2.1.10 | CP036346_1_2607 | -
rxn00869_c0: butanal:NAD+ oxidoreductase (CoA-acylating) | NAD + CoA + Butanal ⇌ H+ + NADH + Butyryl-CoA | cytosol | 1.2.1.10 | CP036346_1_2607 | -

Genes: CP036346_1_2607, CP036346_1_1773, CP036346_1_801